Pathway: Monobactam biosynthesis - Bdellovibrio sp. ZAP7
KEGG pathway bdz00261
Organism: Bdellovibrio sp. ZAP7 (Prokaryotes > Bacteria > Bdellovibrionota > Bdellovibrio)
The steps and any description are KEGG's general ones. This genome's genes are matched to them by orthology.
Class: Metabolism > Biosynthesis of other secondary metabolites

Monobactams are beta-lactam antibiotics containing a monocyclic beta-lactam nucleus, which is structurally different from penicillin and cephalosporin core structures with another fused ring. This diagram shows biosynthesis of nocardicin A, a naturally occurring monobactam, via the pentapeptide formed by condensation of L-4-hydroxyphenylglycine (L-pHPG), L-arginine and L-serine. Other naturally occurring monobactams are also shown but the biosynthetic pathway is not yet fully characterized. Sulfazecin and other 3-aminomonobactamic acid derivatives are derived from serine or threonine, and tabtoxinine-beta-lactam is a phytotoxin. Aztreonam, a synthetic monobactam originally isolated as SQ 26,180 from Chromobacterium violaceum, is the first clinically used monobactam.

Reactions:
  L-Aspartate => 4-Phospho-L-aspartate. ATP + L-Aspartate <=> ADP + 4-Phospho-L-aspartate (R00480, EC 2.7.2.4). Catalysed by aspartate kinase: DOM22_00725, DOM22_02325.
  Pyruvate + L-Aspartate 4-semialdehyde => (2S,4S)-4-Hydroxy-2,3,4,5-tetrahydrodipicolinate. L-Aspartate 4-semialdehyde + Pyruvate <=> (2S,4S)-4-Hydroxy-2,3,4,5-tetrahydrodipicolinate + H2O (R10147, EC 4.3.3.7). Catalysed by 4-hydroxy-tetrahydrodipicolinate synthase: DOM22_00215.
  (2S,4S)-4-Hydroxy-2,3,4,5-tetrahydrodipicolinate => 2,3,4,5-Tetrahydrodipicolinate. 2,3,4,5-Tetrahydrodipicolinate + NAD+ + H2O <=> (2S,4S)-4-Hydroxy-2,3,4,5-tetrahydrodipicolinate + NADH + H+ (R04198, EC 1.17.1.8). Catalysed by 4-hydroxy-tetrahydrodipicolinate reductase: dapB (DOM22_00220), DOM22_11315.
  (2S,4S)-4-Hydroxy-2,3,4,5-tetrahydrodipicolinate => 2,3,4,5-Tetrahydrodipicolinate. 2,3,4,5-Tetrahydrodipicolinate + NADP+ + H2O <=> (2S,4S)-4-Hydroxy-2,3,4,5-tetrahydrodipicolinate + NADPH + H+ (R04199, EC 1.17.1.8). Catalysed by 4-hydroxy-tetrahydrodipicolinate reductase: dapB, DOM22_11315.

Other genes on the map:
  DOM22_02175: aspartate-semialdehyde dehydrogenase [K00133; EC 1.2.1.11]
